One subsystem of Lactobacillus rhamnosus DSM 20021 = JCM 1136 = NBRC 3425 (Tjmoutinho/Lactobacillus), a genome-scale metabolic model of Lacticaseibacillus rhamnosus DSM 20021 = JCM 1136 = NBRC 3425: 3 reactions and 3 genes.
The model file names no subsystems; reactions are grouped by the subsystem or pathway that their identifiers have in BiGG, VMH, KEGG or MetaCyc, so a group may be only a fragment of its pathway.

- L-Glutamate <-> D-Glutamate in the cytosol. glutamate racemase (EC 5.1.1.3), encoded by 1423797_._7_._peg_._1055 or 1423797_._7_._peg_._423.
- ATP + D-Glutamate + UDP-N-acetylmuramoyl-L-alanine -> ADP + Phosphate + H+ + UDP-N-acetylmuramoyl-L-alanyl-D-glutamate in the cytosol. UDP-N-acetylmuramoyl-L-alanine:D-glutamate ligase(ADP-forming) (EC 6.3.2.9), encoded by 1423797_._7_._peg_._2295.
- ATP + L-Alanine + UDP-MurNAc -> ADP + Phosphate + H+ + UDP-N-acetylmuramoyl-L-alanine in the cytosol. UDP-N-acetylmuramate:L-alanine ligase (ADP-forming) (EC 6.3.2.8), no gene assigned.

Genes: 1423797_._7_._peg_._2295, 1423797_._7_._peg_._1055, 1423797_._7_._peg_._423

Subsystem: D-Glutamine and D-glutamate metabolism